One subsystem of P3_C2 (Mvgnu/glyclact), a genome-scale metabolic model of an organism or community that the file does not name: 6 reactions and 9 genes.
The model file names no subsystems; reactions are grouped by the subsystem or pathway that their identifiers have in BiGG, VMH, KEGG or MetaCyc, so a group may be only a fragment of its pathway.

1. Alanine racemase, EC 5.1.1.1
   L-Alanine ⇌ D-Alanine  (cytosol)
   Genes: JDLLKACB_00710 or JDLLKACB_01385 or JDLLKACB_02378

2. D-Amino acid dehydrogenase, EC 1.4.99.1
   D-Alanine + FAD + H2O → FADH2 + Ammonium + Pyruvate  (cytosol)
   Genes: JDLLKACB_00788

3. L-alanine transaminase, EC 2.6.1.2
   2-Oxoglutarate + L-Alanine ⇌ L-Glutamate + Pyruvate  (cytosol)
   Genes: JDLLKACB_00719 or JDLLKACB_00966

4. Aspartate transaminase, EC 2.6.1.1
   2-Oxoglutarate + L-Aspartate ⇌ L-Glutamate + Oxaloacetate  (cytosol)
   Genes: JDLLKACB_00499 or JDLLKACB_03604

5. L-aspartase, EC 4.3.1.1
   L-Aspartate → Fumarate + Ammonium  (cytosol)
   Genes: JDLLKACB_01833

6. Asparagine synthetase, EC 6.3.1.1, 6.3.5.4
   L-Aspartate + ATP + Ammonium → AMP + L-Asparagine + H+ + Diphosphate  (cytosol)

Genes: JDLLKACB_00710, JDLLKACB_01385, JDLLKACB_02378, JDLLKACB_00719, JDLLKACB_00966, JDLLKACB_01833, JDLLKACB_00499, JDLLKACB_03604, JDLLKACB_00788

Subsystem: Alanine and Aspartate Metabolism